One subsystem of AGORA2 Pseudomonas fluorescens NCIMB 11764, a genome-scale metabolic model of Pseudomonas fluorescens NCIMB 11764, version 2.01: 11 reactions and 9 genes.
Reactions are grouped by the subsystem they have in other AGORA2 strains.

reaction | equation | compartment | EC | gene rule | PMID
1,4-beta-D-Glucan glucohydrolase, reversible | cellobiose + H2O <-> 2 beta D-glucose | cytoplasm | 3.2.1.21 | B723_RS12190 | -
beta-fructofuranosidase | H2O + Sucrose 6-phosphate -> D-Fructose + D-Glucose 6-phosphate | cytoplasm | 3.2.1.26 | - | -
glycogen synthase (ADPGlc) | ADP alpha-D-glucoside(2-) -> ADP + Glycogen + H+ | cytoplasm | 2.4.1.21 | B723_RS22510 | -
glycogen phosphorylase | Glycogen + phosphate -> D-Glucose 1-phosphate | cytoplasm | - | B723_RS19900 or B723_RS07190 | -
Glucose-1-phosphate cytidylyltransferase (EC 2.7.7.33) | CTP + D-Glucose 1-phosphate + H+ <-> CDPglucose + Diphosphate | cytoplasm | 2.7.7.33 | B723_RS13690 | -
maltose trehalose isomerase | Trehalose <-> Maltose | cytoplasm | 5.4.99.16 | B723_RS18545 or B723_RS22605 | -
Amylomaltase (maltotriose) | Maltose + maltotriose -> D-glucose + Maltotetraose | cytoplasm | 2.4.1.25 | B723_RS22520 | -
Amylomaltase (maltotetraose) | Maltose + Maltotetraose -> D-glucose + maltopentaose | cytoplasm | 2.4.1.25 | B723_RS22520 | -
Amylomaltase (maltopentaose) | Maltose + maltopentaose -> D-glucose + Maltohexaose | cytoplasm | 2.4.1.25 | B723_RS22520 | -
Amylomaltase (maltohexaose) | Maltose + Maltohexaose -> D-glucose + maltoheptaose | cytoplasm | 2.4.1.25 | B723_RS22520 | -
trehalose-6-phosphate hydrolase | H2O + alpha,alpha-Trehalose 6-phosphate -> D-Glucose 6-phosphate + D-glucose | cytoplasm | 3.2.1.93 | B723_RS10815 | -

Subsystem: Starch and sucrose metabolism